Path2Models BMID000000141019: Styrene degradation
Organism: Segniliparus rotundus (strain ATCC BAA-972 / CDC 1076 / CIP 108378 / DSM 44985 / JCM 13578)
4 reactions and 4 genes.
The model assigns no subsystems; reactions are grouped by the KEGG pathway of their KEGG reaction, so a group may be only a fragment of its pathway. Arrows are two-way because the pipeline did not curate directions.

reaction | equation | compartment | EC | gene rule | PMID
MNXR2339_i: 4-fumarylacetoacetate fumarylhydrolase | H2O + 4-fumarylacetoacetate(2-) ⇌ H(+) + acetoacetate + fumarate(2-) | intracellular | 3.7.1.2 | MetaCyc_GHEU_1755_MONOMER or MetaCyc_GHEU_2462_MONOMER | -
MNXR11690_i: acrylamide hydro-lyase | H2O + acrylonitrile ⇌ acrylamide | intracellular | 4.2.1.66, 4.2.1.84 | - | -
MNXR55043_i: R05551 | H2O + acrylamide ⇌ acrylate + NH4(+) | intracellular | 3.5.1.4, 3.5.1.49 | MetaCyc_GHEU_2766_MONOMER or MetaCyc_GHEU_1160_MONOMER | -
MNXR9964_i: Acrylonitrile aminohydrolase | H(+) + 2 H2O + acrylonitrile ⇌ H(+) + acrylate + NH4(+) | intracellular | 3.5.5.1, 3.5.5.5, 3.5.5.7 | - | -

Genes: MetaCyc_GHEU_1755_MONOMER, MetaCyc_GHEU_2462_MONOMER, MetaCyc_GHEU_2766_MONOMER, MetaCyc_GHEU_1160_MONOMER